Biosynthesis of siderophore group nonribosomal peptides - Bacillus sp. BH072
KEGG pathway bacb01053
Organism: Bacillus sp. BH072 (Prokaryotes > Bacteria > Bacilli > Bacillus)
Derived from the reference map by orthology, which does not show that the pathway is active here.
Class: Metabolism > Metabolism of terpenoids and polyketides

[Reactions]
* Chorismate <=> Isochorismate (R01717, EC 5.4.4.2). Catalysed by isochorismate synthase: OY17_17845; menaquinone-specific isochorismate synthase: OY17_17220.
* Isochorismate => (2S,3S)-2,3-Dihydro-2,3-dihydroxybenzoate. Isochorismate + H2O <=> (2S,3S)-2,3-Dihydro-2,3-dihydroxybenzoate + Pyruvate (R03037, EC 3.3.2.1). Catalysed by bifunctional isochorismate lyase / aryl carrier protein: OY17_17835.
* (2S,3S)-2,3-Dihydro-2,3-dihydroxybenzoate => 2,3-Dihydroxybenzoate. (2S,3S)-2,3-Dihydro-2,3-dihydroxybenzoate + NAD+ <=> 2,3-Dihydroxybenzoate + NADH + H+ (R01505, EC 1.3.1.28). Catalysed by 2,3-dihydro-2,3-dihydroxybenzoate dehydrogenase: OY17_17850.
* 2,3-Dihydroxybenzoate => Enterochelin. 6 ATP + 3 2,3-Dihydroxybenzoate + 3 L-Serine <=> Enterochelin + 6 AMP + 6 Diphosphate (R07644, EC 6.3.2.14). Catalysed by bifunctional isochorismate lyase / aryl carrier protein: OY17_17835; 2,3-dihydroxybenzoate---[aryl-carrier protein] ligase: entE (OY17_17840).

[Other genes on the map]
* OY17_17830: diguanylate cyclase [K04780; EC 6.2.1.66]
